# De Novo Triacylglycerol Biosynthesis TG(22:4(7Z,10Z,13Z,16Z)/22:1(13Z)/22:6(4Z,7Z,10Z,13Z,16Z,19Z)) (SMP0025330, PW026205)

Organism: Homo sapiens
Category: Metabolic

## Summary
A triglyceride (TG, triacylglycerol, TAG, or triacylglyceride) is an ester derived from glycerol and three fatty acids. Triglycerides are the main constituents of body fat in humans and other animals, as well as vegetable fat. They are also present in the blood to enable the bidirectional transference of adipose fat and blood glucose from the liver, and are a major component of human skin oils. (Wikipedia) De novo biosynthesis of triglycerides is also known as the phosphatidic acid pathway, and it is mainly associated with the liver and adipose tissue. All membrane-localized enzymes are coloured dark green in the image. First, dihydroxyacetone phosphate (or glycerone phosphate) from glycolysis is used by the cytosolic enzyme glycerol-3-phosphate dehydrogenase [NAD(+)] to synthesize sn-glycerol 3-phosphate. Second, the mitochondrial outer membrane enzyme glycerol-3-phosphate acyltransferase esterifies an acyl-group to the sn-1 position of sn-glycerol 3-phosphate to form 1-acyl-sn-glycerol 3-phosphate (lysophosphatidic acid or LPA). The next three steps are localized to the endoplasmic reticulum membrane. The enzyme 1-acyl-sn-glycerol-3-phosphate acyltransferase converts LPA into phosphatidic acid (1,2-diacyl-sn-glycerol 3-phosphate) by esterifying an acyl-group to the sn-2 position of the glycerol backbone. Next, magnesium-dependent phosphatidate phosphatase catalyzes the conversion of phosphatidic acid into diacylglycerol. Last, the enzyme diacylglycerol O-acyltransferase synthesizes triacylglycerol from diacylglycerol and a fatty acyl-CoA.

## Reactions and transport
1. NADH + Dihydroxyacetone phosphate + Hydrogen Ion => NAD + Glycerol 3-phosphate; catalysed by Glycerol-3-phosphate dehydrogenase [NAD(+)], cytoplasmic (GPD1)
2. Glycerol 3-phosphate + Adrenoyl-CoA => Coenzyme A + LPA(22:4(7Z,10Z,13Z,16Z)/0:0); catalysed by Glycerol-3-phosphate acyltransferase 1, mitochondrial (GPAM)
3. LPA(22:4(7Z,10Z,13Z,16Z)/0:0) + Erucoyl-CoA => Coenzyme A + PA(22:4(7Z,10Z,13Z,16Z)/22:1(13Z)); catalysed by 1-acyl-sn-glycerol-3-phosphate acyltransferase alpha (AGPAT1)
4. Water + PA(22:4(7Z,10Z,13Z,16Z)/22:1(13Z)) => DG(22:4(7Z,10Z,13Z,16Z)/22:1(13Z)/0:0) + Phosphate; catalysed by Phosphatidate phosphatase LPIN1 (LPIN1)
5. Docosahexaenoyl-CoA + DG(22:4(7Z,10Z,13Z,16Z)/22:1(13Z)/0:0) => Coenzyme A + TG(22:4(7Z,10Z,13Z,16Z)/22:1(13Z)/22:6(4Z,7Z,10Z,13Z,16Z,19Z)); catalysed by Diacylglycerol O-acyltransferase 1 (DGAT1)

## Linked pathways
Glycolysis via Dihydroxyacetone phosphate

## Proteins
Glycerol-3-phosphate acyltransferase 1, mitochondrial (GPAM, Q9HCL2); Glycerol-3-phosphate dehydrogenase [NAD(+)], cytoplasmic (GPD1, P21695); 1-acyl-sn-glycerol-3-phosphate acyltransferase alpha (AGPAT1, Q99943); Diacylglycerol O-acyltransferase 1 (DGAT1, O75907); Phosphatidate phosphatase LPIN1 (LPIN1, Q14693)

## Metabolites
Adrenoyl-CoA; Coenzyme A; DG(22:4(7Z,10Z,13Z,16Z)/22:1(13Z)/0:0); Dihydroxyacetone phosphate; Docosahexaenoyl-CoA; Erucoyl-CoA; Glycerol 3-phosphate; Hydrogen Ion; LPA(22:4(7Z,10Z,13Z,16Z)/0:0); NAD; NADH; PA(22:4(7Z,10Z,13Z,16Z)/22:1(13Z)); Phosphate; TG(22:4(7Z,10Z,13Z,16Z)/22:1(13Z)/22:6(4Z,7Z,10Z,13Z,16Z,19Z)); Water

## References
PMID 18238778, PMID 21873652, PMID 16214399, PMID 8944226, PMID 24549054, PMID 7772607, PMID 14702039, PMID 17974005